One subsystem of AraRoot (ssbio/AraRoot), a genome-scale metabolic model of Arabidopsis thaliana: 46 reactions and 36 genes.
The model file names no subsystems; reactions are grouped by the subsystem or pathway that their identifiers have in BiGG, VMH, KEGG or MetaCyc, so a group may be only a fragment of its pathway.

1. L-Arginine amidinohydrolase
   H2O + L-Arginine → Urea + Ornithine  (cytosol)
   Genes: ARGAH1

2. L-Arginine,NADPH:oxygen oxidoreductase (nitric-oxide-forming)
   3 H+ + 3 NADPH + 4 O2 + 2 L-Arginine → 4 H2O + 3 NADP + 2 Citrulline + 2 NO  (cytosol)
   Genes: NOA1

3. L-Arginine carboxy-lyase
   L-Arginine → CO2 + Agmatine  (compartment p)
   Genes: ADC1 or ADC2

4. Agmatine amidinohydrolase
   H2O + Agmatine → Urea + Putrescine  (compartment p)

5. putrescine:2-oxoglutarate aminotransferase
   2-Oxoglutarate + Putrescine ⇌ L-Glutamate + 4-Aminobutanal  (compartment p)

6. ATP:L-glutamate 5-phosphotransferase
   L-Glutamate + ATP → L-Glutamyl 5-phosphate + ADP  (compartment p)
   Genes: P5CS2

7. L-Glutamate-5-semialdehyde:NADP+ 5-oxidoreductase (phosphorylationg)
   H+ + NADPH + L-Glutamyl 5-phosphate → NADP + Phosphate + L-Glutamate5-semialdehyde  (compartment p)
   Genes: P5CS2

8. L-Ornithine:2-oxo-acid aminotransferase
   2-Oxoglutarate + Ornithine ⇌ L-Glutamate + L-Glutamate5-semialdehyde  (compartment p)
   Genes: DELTA-OAT

9. Acetyl-CoA:L-glutamate N-acetyltransferase
   L-Glutamate + Acetyl-CoA → N-Acetyl-L-glutamate + CoA  (compartment p)
   Genes: AT2G37500

10. ATP:N-acetyl-L-glutamate 5-phosphotransferase
   N-Acetyl-L-glutamate + ATP → n-acetylglutamyl-phosphate + ADP  (compartment p)
   Genes: NAGK

11. N-Acetyl-L-glutamate-5-semialdehyde:NADP+ 5-oxidoreductase
   H+ + NADPH + n-acetylglutamyl-phosphate → NADP + Phosphate + 2-Acetamido-5-oxopentanoate  (compartment p)
   Genes: AT2G19940

12. N2-Acetyl-L-ornithine:2-oxoglutarate aminotransferase
   L-Glutamate + 2-Acetamido-5-oxopentanoate → 2-Oxoglutarate + N-Acetylornithine  (compartment p)
   Genes: WIN1

13. L-erythro-4-Hydroxyglutamate:2-oxoglutarate aminotransferase
   2-Oxoglutarate + (2S,4R)-2-amino-4-hydroxypentanedioate ⇌ L-Glutamate + (2R)-2-hydroxy-4-oxopentanedioate  (compartment p)
   Genes: ASP4 or AAT or ASP1 or ASP5 or ASP3 or ASP2

14. N2-Acetyl-L-ornithine:L-glutamate N-acetyltransferase
   L-Glutamate + N-Acetylornithine → N-Acetyl-L-glutamate + Ornithine  (compartment p)
   Genes: AT2G37500

15. Carbamoyl-phosphate:L-ornithine carbamoyltransferase
   Ornithine + Carbamoylphosphate ⇌ Citrulline + Phosphate  (compartment p)
   Genes: OTC

16. N2-Acetyl-L-ornithine amidohydrolase
   H2O + N-Acetylornithine → Ornithine + Acetate  (compartment p)
   Genes: AT1G44180 or AT1G44820 or AT4G17830 or AQI

17. L-glutamate 5-semialdehyde dehydratase (spontaneous)
   L-Glutamate5-semialdehyde ⇌ H2O + 1-Pyrroline-5-carboxylate  (compartment p)

18. L-Proline:NADP+ 5-oxidoreductase
   NADP + L-Proline ⇌ H+ + NADPH + 1-Pyrroline-5-carboxylate  (compartment p)
   Genes: P5CR

19. Agmatine iminohydrolase
   H2O + Agmatine → NH3 + N-Carbamoylputrescine  (compartment p)
   Genes: EMB1873

20. N-Carbamoylputrescine amidohydrolase
   H2O + N-Carbamoylputrescine → NH3 + CO2 + Putrescine  (compartment p)
   Genes: NLP1

21. L-Ornithine:2-oxo-acid aminotransferase
   2-Oxoglutarate + Ornithine ⇌ L-Glutamate + L-Glutamate5-semialdehyde  (mitochondrion)
   Genes: DELTA-OAT

22. L-erythro-4-Hydroxyglutamate:2-oxoglutarate aminotransferase
   2-Oxoglutarate + (2S,4R)-2-amino-4-hydroxypentanedioate ⇌ L-Glutamate + (2R)-2-hydroxy-4-oxopentanedioate  (mitochondrion)
   Genes: ASP4 or AAT or ASP1 or ASP5 or ASP3 or ASP2

23. L-Glutamate-5-semialdehyde:NADP+ 5-oxidoreductase (phosphorylationg)
   NAD + Phosphate + L-Glutamate5-semialdehyde → H+ + NADH + L-Glutamyl 5-phosphate  (mitochondrion)

24. ATP:L-glutamate 5-phosphotransferase
   L-Glutamyl 5-phosphate + ADP → L-Glutamate + ATP  (mitochondrion)

25. L-glutamate 5-semialdehyde dehydratase (spontaneous)
   L-Glutamate5-semialdehyde ⇌ H2O + 1-Pyrroline-5-carboxylate  (mitochondrion)

26. L-Proline:NADP+ 5-oxidoreductase
   FAD + L-Proline ⇌ H+ + FADH2 + 1-Pyrroline-5-carboxylate  (mitochondrion)

27. L-Ornithine carboxy-lyase
   Ornithine → CO2 + Putrescine  (mitochondrion)

28. Putrescine:oxygen oxidoreductase (deaminating)
   Putrescine + O2 + H2O → 4-Aminobutanal + NH3 + H2O2  (mitochondrion)

29. L-Proline:NADP+ 5-oxidoreductase
   NADP + L-Proline ⇌ H+ + NADPH + 1-Pyrroline-5-carboxylate  (cytosol)
   Genes: P5CR

30. Carbamoyl-phosphate:L-ornithine carbamoyltransferase
   Ornithine + Carbamoylphosphate ⇌ Citrulline + Phosphate  (mitochondrion)
   Genes: OTC

31. L-1-Pyrroline-3-hydroxy-5-carboxylate:NAD+ oxidoreductase
   2 H2O + NAD + 3-Hydroxy-L-1-pyrroline-5-carboxylate ⇌ H+ + NADH + (2S,4R)-2-amino-4-hydroxypentanedioate  (cytosol)
   Genes: ALDH12A1

32. L-1-Pyrroline-3-hydroxy-5-carboxylate:NAD+ oxidoreductase
   2 H2O + NAD + 3-Hydroxy-L-1-pyrroline-5-carboxylate ⇌ H+ + NADH + (2S,4R)-2-amino-4-hydroxypentanedioate  (mitochondrion)
   Genes: ALDH12A1

33. L-1-Pyrroline-3-hydroxy-5-carboxylate:NADP+ oxidoreductase
   2 H2O + NADP + 3-Hydroxy-L-1-pyrroline-5-carboxylate ⇌ H+ + NADPH + (2S,4R)-2-amino-4-hydroxypentanedioate  (compartment p)
   Genes: ALDH12A1

34. N4-Acetylaminobutanal:NAD+ oxidoreductase
   H2O + NAD + N4-Acetylaminobutanal ⇌ H+ + NADH + 4-Acetamidobutanoate  (mitochondrion)
   Genes: ALDH7B4

35. putrescine:pyruvate aminotransferase
   Pyruvate + Putrescine → L-Alanine + 4-Aminobutanal  (cytosol)

36. 4-aminobutanal:NAD+ 1-oxidoreductase
   H2O + NAD + 4-Aminobutanal → H+ + NADH + GABA  (cytosol)
   Genes: ALDH2B7 or ALDH3H1 or ALDH7B4 or ALDH2B4 or ALDH3I1 or ALDH3F1

37. poylamine oxidase
   H2O + O2 + Spermine ⇌ H2O2 + 3-Aminopropanal + Spermidine  (cytosol)
   Genes: PAO4 or PAO2 or PAO3 or PAO5 or PAO1

38. Spermidine:(acceptor) oxidoreductase
   H2O + O2 + Spermidine → H2O2 + 4-Aminobutanal + 1,3-Propanediamine  (cytosol)
   Genes: PAO1

39. Acetyl-CoA:L-glutamate N-acetyltransferase
   N-Acetyl-L-glutamate + CoA + H+ → Acetyl-CoA + L-Glutamate  (cytosol)
   Genes: AT2G37500

40. ATP:L-glutamate 5-phosphotransferase
   L-Glutamate + ATP → L-Glutamyl 5-phosphate + ADP  (cytosol)
   Genes: P5CS2

41. L-Glutamate-5-semialdehyde:NADP+ 5-oxidoreductase (phosphorylationg)
   L-Glutamate5-semialdehyde + NADP + Phosphate ⇌ L-Glutamyl 5-phosphate + NADPH + H+  (cytosol)
   Genes: P5CS2

42. N2-Acetyl-L-ornithine:2-oxoglutarate aminotransferase
   2-Acetamido-5-oxopentanoate + L-Glutamate ⇌ N-Acetylornithine + 2-Oxoglutarate  (cytosol)
   Genes: WIN1

43. trans-4-Hydroxy-L-proline:NAD+ 5-oxidoreductase
   3-Hydroxy-L-1-pyrroline-5-carboxylate + NADH + 2 H+ → trans-4-Hydroxy-L-proline + NAD  (cytosol)
   Genes: P5CR

44. trans-4-Hydroxy-L-proline:NADP+ 5-oxidoreductase
   NADPH + 2 H+ + 3-Hydroxy-L-1-pyrroline-5-carboxylate → NADP + trans-4-Hydroxy-L-proline  (cytosol)
   Genes: P5CR

45. N-Acetyl-L-glutamate-5-semialdehyde:NADP+ 5-oxidoreductase
   n-acetylglutamyl-phosphate + NADPH + H+ ⇌ NADP + Phosphate + 2-Acetamido-5-oxopentanoate  (cytosol)
   Genes: AT2G19940

46. N4-Acetylaminobutanal:NAD+ oxidoreductase
   N4-Acetylaminobutanal + H2O + NAD → 4-Acetamidobutanoate + NADH + H+  (cytosol)
   Genes: ALDH7B4

Subsystem: Arginine and proline metabolism